Pentose phosphate pathway in Escherichia coli P0299917 8
Subsystem of AGORA2 Escherichia coli P0299917 8, a genome-scale metabolic model of Escherichia coli P0299917 8, version 2.01. It holds 28 reactions and 26 genes.

- 5-Dehydro-D-gluconate + H+ + NADPH <-> D-gluconate + NADP+ in the cytosol. 5-dehydro-D-gluconate reductase (EC 1.1.1.69), encoded by ECP02999178_RS26630. MetaNetX MNXR7181.
- ATP + D-gluconate -> 6-Phospho-D-gluconate + ADP + H+ in the cytosol. gluconokinase (EC 2.7.1.12), encoded by ECP02999178_RS21915 or ECP02999178_RS26640. Rhea 19436; KEGG R01737; MetaNetX MNXR100390.
- 6-Phospho-D-gluconate -> 2-Dehydro-3-deoxy-D-gluconate 6-phosphate + H2O in the cytosol. 6-phosphogluconate dehydratase (EC 4.2.1.12), encoded by 1116054.3.2708_2.peg. MetaNetX MNXR1874.
- 2-Dehydro-3-deoxy-D-gluconate 6-phosphate -> Glyceraldehyde 3-phosphate + Pyruvate in the cytosol. 2-dehydro-3-deoxy-phosphogluconate aldolase (EC 4.1.2.14), no gene assigned.
- 2-deoxy-D-ribose 5-phosphate(2-) <-> Acetaldehyde + Glyceraldehyde 3-phosphate in the cytosol. 2-Deoxy-D-ribose-5-phosphate acetaldehyde-lyase (EC 4.1.2.4), encoded by ECP02999178_RS27525. MetaNetX MNXR50871.
- Glyceraldehyde 3-phosphate + Sedoheptulose 7-phosphate <-> D-Erythrose 4-phosphate + D-Fructose 6-phosphate in the cytosol. Transaldolase (EC 2.2.1.2), encoded by 1116054.3.3303_41.peg or 1116054.3.530_41.peg. KEGG R01827; MetaNetX MNXR104715.
- Sedoheptulose 1,7-bisphosphate <-> Dihydroxyacetone phosphate + D-Erythrose 4-phosphate in the cytosol. Sedoheptulose 1,7-bisphosphate D-glyceraldehyde-3-phosphate-lyase (EC 4.1.2.13), encoded by ECP02999178_RS19355 or ECP02999178_RS15150. MetaNetX MNXR2186.
- D-Erythrose 4-phosphate + D-xylulose 5-phosphate(2-) <-> D-Fructose 6-phosphate + Glyceraldehyde 3-phosphate in the cytosol. Transketolase (EC 2.2.1.1), encoded by 1116054.3.3304_42.peg or 1116054.3.3811_42.peg. KEGG R01830; MetaNetX MNXR104869.
- alpha-D-Ribose 5-phosphate + D-xylulose 5-phosphate(2-) <-> Glyceraldehyde 3-phosphate + Sedoheptulose 7-phosphate in the cytosol. Transketolase (EC 2.2.1.1), encoded by 1116054.3.3304_42.peg or 1116054.3.3811_42.peg. MetaNetX MNXR104868.
- ATP + Sedoheptulose 7-phosphate -> ADP + H+ + Sedoheptulose 1,7-bisphosphate in the cytosol. ATPSedoheptulose 7-phosphate 1-phosphotransferase (EC 2.7.1.11), encoded by ECP02999178_RS24790. MetaNetX MNXR4174.
- 6-Phospho-D-gluconate + NADP+ -> CO2 + NADPH + D-ribulose 5-phosphate(2-) in the cytosol. Phosphogluconate Dehydrogenase (EC 1.1.1.351, 1.1.1.44), encoded by 1116054.3.2904_18.peg. Rhea 10119; KEGG R01528; MetaNetX MNXR100389.
- D-ribulose 5-phosphate(2-) <-> D-xylulose 5-phosphate(2-) in the cytosol. Ribulose 5-Phosphate 3-Epimerase (EC 5.1.3.1), encoded by ECP02999178_RS21640. KEGG R01529; MetaNetX MNXR104083.
- alpha-D-Ribose 5-phosphate <-> D-ribulose 5-phosphate(2-) in the cytosol. Ribose-5-Phosphate Isomerase (EC 5.3.1.6), encoded by 1116054.3.5049_40.peg. MetaNetX MNXR104084.
- ATP + 2-deoxy-D-ribose -> 2-deoxy-D-ribose 5-phosphate(2-) + ADP + H+ in the cytosol. Deoxyribokinase (EC 2.7.1.15), encoded by ECP02999178_RS20090 or ECP02999178_RS26875 or ECP02999178_RS23810. Rhea 30874; KEGG R02750; MetaNetX MNXR97781.
- 2-Deoxy-D-ribose 1-phosphate <-> 2-deoxy-D-ribose 5-phosphate(2-) in the cytosol. 2-Deoxy-D-Ribose 1-Phosphate 1, 5-Phosphomutase Ec:5.4.2.7, encoded by ECP02999178_RS27535. MetaNetX MNXR4396.
- D-Glucose 6-phosphate + NADP+ -> 6-phospho-D-glucono-1,5-lactone + H+ + NADPH in the cytosol. glucose 6-phosphate dehydrogenase, encoded by ECP02999178_RS13885.
- 6-phospho-D-glucono-1,5-lactone + H2O -> 6-Phospho-D-gluconate + H+ in the cytosol. 6-Phosphogluconolactonase (EC 3.1.1.31), encoded by 1116054.3.1363_32.peg. Rhea 12559; KEGG R02035; MetaNetX MNXR102539.
- D-glucose [periplasm] + H2O [periplasm] + Ubiquinone-8 [cytosol] -> D-gluconate [periplasm] + H+ [periplasm] + Ubiquinol-8 [cytosol]. Glucose dehydrogenase (ubiquinone-8 as acceptor), periplasmatic, no gene assigned.
- beta D-glucose + Menaquinone 8 <-> Gluconolactone + Menaquinol 8 in the cytosol. beta-D-Glucose:quinone 1-oxoreductase (menaquinone), encoded by 1116054.3.649_17.peg.
- beta D-glucose + Ubiquinone-8 -> Gluconolactone + Ubiquinol-8 in the cytosol. beta-D-Glucose:quinone 1-oxoreductase (ubiquinone), irreversible, encoded by 1116054.3.649_17.peg.
- 5-Dehydro-D-gluconate + H+ + NADH <-> L-Idonate + NAD+ in the cytosol. L-idonate 5-dehydrogenase (EC 1.1.1.264), encoded by ECP02999178_RS26635. MetaNetX MNXR21918.
- 5-Dehydro-D-gluconate + H+ + NADPH -> L-Idonate + NADP+ in the cytosol. L-indonate 5-dehydrogenase (NADP) (EC 1.1.1.264), encoded by ECP02999178_RS26635. MetaNetX MNXR6719.
- alpha-D-Ribose 1-phosphate <-> alpha-D-Ribose 5-phosphate in the cytosol. Phosphopentomutase (EC 5.4.2.-, 5.4.2.2, 5.4.2.7), encoded by ECP02999178_RS27535. MetaNetX MNXR103115.
- ATP + alpha-D-Ribose 5-phosphate <-> AMP + H+ + 5-Phospho-alpha-D-ribose 1-diphosphate in the cytosol. Phosphoribosylpyrophosphate Synthetase (EC 2.7.6.1), encoded by ECP02999178_RS10145. MetaNetX MNXR103215.
- ATP + D-ribose -> ADP + H+ + alpha-D-Ribose 5-phosphate in the cytosol. Ribokinase (EC 2.7.1.15), encoded by ECP02999178_RS20090 or ECP02999178_RS26875 or ECP02999178_RS23810. MetaNetX MNXR103431.
- ATP + D-ribulose -> ADP + H+ + D-ribulose 5-phosphate(2-) in the cytosol. D-Ribulokinase (EC 2.7.1.47), encoded by ECP02999178_RS03115.
- ATP + L-Ribulose -> ADP + H+ + L-Ribulose 5-phosphate in the cytosol. L-ribulokinase (L-ribulose) (EC 2.7.1.16), encoded by ECP02999178_RS03115. MetaNetX MNXR5448.
- ATP + D-xylulose -> ADP + H+ + D-xylulose 5-phosphate(2-) in the cytosol. Xylulokinase (EC 2.7.1.17), encoded by ECP02999178_RS22755. KEGG R01639; MetaNetX MNXR105255.

Genes: ECP02999178_RS26630, ECP02999178_RS20090, ECP02999178_RS26875, ECP02999178_RS23810, ECP02999178_RS27525, 1116054.3.2708_2.peg, ECP02999178_RS19355, ECP02999178_RS15150, ECP02999178_RS13885, 1116054.3.2904_18.peg, ECP02999178_RS21915, ECP02999178_RS26640, 1116054.3.649_17.peg, ECP02999178_RS26635, ECP02999178_RS24790, 1116054.3.1363_32.peg, ECP02999178_RS27535, ECP02999178_RS10145, ECP02999178_RS03115, ECP02999178_RS21640, 1116054.3.5049_40.peg, 1116054.3.3303_41.peg, 1116054.3.530_41.peg, 1116054.3.3304_42.peg, 1116054.3.3811_42.peg, ECP02999178_RS22755